Generated from BioCyc Pathway/Genome Database (streppneumo/isp): ppGpp biosynthesis
Organism: an organism or community that the file does not name
5 reactions.
The model file names no subsystems; reactions are grouped by the subsystem or pathway that their identifiers have in BiGG, VMH, KEGG or MetaCyc, so a group may be only a fragment of its pathway.

- ATP: C10H12N5O13P3 + GDP: C10H12N5O11P2 → AMP: C10H12N5O7P + ppGpp: C10H12N5O17P4 in the CCO-CYTOSOL. GDP diphosphokinase, no gene assigned.
- ppGpp: C10H12N5O17P4 + H2O: H2O → H+: H + diphosphate: HO7P2 + GDP: C10H12N5O11P2 in the CCO-CYTOSOL. Guanosine-3',5'-bis(diphosphate) 3'-pyrophosphohydrolase, no gene assigned.
- GTP: C10H12N5O14P3 + ATP: C10H12N5O13P3 → pppGpp: C10H12N5O20P5 + AMP: C10H12N5O7P in the CCO-CYTOSOL. ATP:GTP 3'-pyrophosphotransferase, no gene assigned.
- pppGpp: C10H12N5O20P5 + H2O: H2O → H+: H + GTP: C10H12N5O14P3 + diphosphate: HO7P2 in the CCO-CYTOSOL. guanosine 3'-diphosphate 5'-triphosphate 3'-diphosphatase, no gene assigned.
- H2O: H2O + pppGpp: C10H12N5O20P5 → H+: H + phosphate: HO4P + ppGpp: C10H12N5O17P4 in the CCO-CYTOSOL. Guanosine 3'-diphosphate 5'-triphosphate 5'-phosphohydrolase, no gene assigned.